84112.3 (emmamglass/Bacterial_Pathogens_GENRE_Database): Riboflavin metabolism
Organism: Eggerthella lenta
6 reactions and 6 genes.
The model file names no subsystems; reactions are grouped by the subsystem or pathway that their identifiers have in BiGG, VMH, KEGG or MetaCyc, so a group may be only a fragment of its pathway.
Identifiers like arn:CGK93_10245 are KEGG genes, often of other species, which seem to stand in for this genome's matching genes.

reaction | equation | compartment | EC | gene rule | PMID
rxn32287_c: GTP 7,8-8,9-dihydrolase (diphosphate-forming) | 3 H2O + GTP -> 2,5-Diamino-6-(5'-phosphoribosylamino)-4-pyrimidineone + PPi + Formate + 3 H+ | cytosol | 3.5.4.25 | arn:CGK93_10245 | -
rxn31834_c: 5-amino-6-(5-phosphoribitylamino)uracil phosphatase | 5-Amino-6--5-phosphoribitylaminouracil + H2O -> 4--1-D-Ribitylamino-5-aminouracil + Phosphate | cytosol | 3.1.3.-, 3.1.3.104 | erm:EYR00_04730 or tbh:Tbon_07140 or eav:EH197_21455 | -
rxn00121_c: FAD nucleotidohydrolase | FAD + H2O -> FMN + AMP + 2 H+ | cytosol | 3.6.1.18, 3.6.1.9 | - | -
rxn38689_c: Fmn Hydrolase | H2O + FMN -> Phosphate + H+ + Riboflavin | cytosol | 3.1.3.-, 3.1.3.102, 3.1.3.2 | erm:EYR00_04730 or tbh:Tbon_07140 or eav:EH197_21455 | -
rxn32424_c: ATP:riboflavin 5'-phosphotransferase | ATP + Riboflavin <-> ADP + FMN | cytosol | 2.7.1.26 | ele:Elen_1806 or sbr:SY1_23010 | -
rxn33129_c: ATP:FMN adenylyltransferase | ATP + FMN -> PPi + FAD | cytosol | 2.7.7.2 | ele:Elen_1806 or sbr:SY1_23010 | -

Genes: arn:CGK93_10245, erm:EYR00_04730, tbh:Tbon_07140, eav:EH197_21455, ele:Elen_1806, sbr:SY1_23010